1321939.6 (emmamglass/PATHGENN): Valine, leucine and isoleucine biosynthesis
Organism: Helicobacter pylori UM037
5 reactions and 1 gene.
The model file names no subsystems; reactions are grouped by the subsystem or pathway that their identifiers have in BiGG, VMH, KEGG or MetaCyc, so a group may be only a fragment of its pathway.
Gene identifiers with a prefix, such as hpyi:K750_10025, appear to be sequence matches in KEGG and can belong to other species.

reaction | equation | compartment | EC | gene rule | PMID
rxn35351_c: (R)-2,3-Dihydroxy-3-methylbutanoate:NADP+ oxidoreductase (isomerizing) | (2S)-2-hydroxy-2-methyl-3-oxobutanoate + NADPH + H+ <=> (2R)-2,3-dihydroxy-3-methylbutanoate + NADP | cytosol | 1.1.1.86 | hpyi:K750_10025 | -
rxn32500_c: (S)-2-Acetolactate methylmutase | (2S)-2-hydroxy-2-methyl-3-oxobutanoate <=> 2-Oxo-3-hydroxyisovalerate | cytosol | 1.1.1.86, 5.4.99.3 | hpyi:K750_10025 | -
rxn31783_c: (R)-2,3-Dihydroxy-3-methylbutanoate:NADP+ oxidoreductase | NADP + 2,3-Dihydroxy-isovalerate <=> NADPH + H+ + 2-Oxo-3-hydroxyisovalerate | cytosol | 1.1.1.86 | hpyi:K750_10025 | -
rxn32798_c: (S)-2-Aceto-2-hydroxybutanoate:NADP+ oxidoreductase (isomerizing) | 2-Aceto-2-hydroxybutanoate <=> (R)-3-Hydroxy-3-methyl-2-oxopentanoate | cytosol | 1.1.1.86, 5.4.99.3 | hpyi:K750_10025 | -
rxn31982_c: (R)-2,3-Dihydroxy-3-methylpentanoate:NADP+ oxidoreductase | 2,3-Dihydroxy-3-methylvalerate + NADP <=> NADPH + H+ + (R)-3-Hydroxy-3-methyl-2-oxopentanoate | cytosol | 1.1.1.86 | hpyi:K750_10025 | -